Cardiolipin Biosynthesis CL(i-12:0/i-16:0/a-17:0/i-21:0) (SMP0052424, PW053332)

Organism: Homo sapiens
Category: Disease

Description:
Cardiolipin (CL) is an important component of the inner mitochondrial membrane where it constitutes about 20% of the total lipid composition. It is essential for the optimal function of numerous enzymes that are involved in mitochondrial energy metabolism. (Wikipedia) Cardiolipin biosynthesis occurs mainly in the mitochondria, but there also exists an alternative synthesis route for CDP-diacylglycerol that takes place in the endoplasmic reticulum. This second route may supplement this pathway. All membrane-localized enzymes are coloured dark green in the image. First, dihydroxyacetone phosphate (or glycerone phosphate) from glycolysis is used by the cytosolic enzyme glycerol-3-phosphate dehydrogenase [NAD(+)] to synthesize sn-glycerol 3-phosphate. Second, the mitochondrial outer membrane enzyme glycerol-3-phosphate acyltransferase esterifies an acyl-group to the sn-1 position of sn-glycerol 3-phosphate to form 1-acyl-sn-glycerol 3-phosphate (lysophosphatidic acid or LPA). Third, the enzyme 1-acyl-sn-glycerol-3-phosphate acyltransferase converts LPA into phosphatidic acid (PA or 1,2-diacyl-sn-glycerol 3-phosphate) by esterifying an acyl-group to the sn-2 position of the glycerol backbone. PA is then transferred to the inner mitochondrial membrane to continue cardiolipin synthesis. Fourth, magnesium-dependent phosphatidate cytidylyltransferase catalyzes the conversion of PA into CDP-diacylglycerol. Fifth, CDP-diacylglycerol--glycerol-3-phosphate 3-phosphatidyltransferase synthesizes phosphatidylglycerophosphate (PGP). Sixth, phosphatidylglycerophosphatase and protein-tyrosine phosphatase dephosphorylates PGP to form phosphatidylglycerol (PG). Last, cardiolipin synthase catalyzes the synthesis of cardiolipin by transferring a phosphatidyl group from a second CDP-diacylglycerol to PG. It requires a divalent metal cation cofactor. Newly synthesized cardiolipins undergo remodeling, a process carried out by the enzyme tafazzin. A mutated tafazzin gene disrupts this post-synthetic remodeling and causes Barth syndrome (BTHS), an X-linked human disease (PMID: 16973164). BTHS patients seem to lack acyl specificity and consequently, many potential cardiolipin species can exist (PMID: 16226238).

Reactions and transport:
1. NADH + Dihydroxyacetone phosphate + Hydrogen Ion => NAD + Glycerol 3-phosphate; catalyst: Glycerol-3-phosphate dehydrogenase [NAD(+)], cytoplasmic (GPD1)
2. Isododecanoyl-CoA + Glycerol 3-phosphate => Coenzyme A + LPA(i-12:0/0:0); catalyst: Glycerol-3-phosphate acyltransferase 1, mitochondrial (GPAM)
3. LPA(i-12:0/0:0) + Isohexadecanoyl-CoA => Coenzyme A + PA(i-12:0/i-16:0); catalyst: 1-acyl-sn-glycerol-3-phosphate acyltransferase epsilon (AGPAT5)
4. Cytidine triphosphate + PA(i-12:0/i-16:0) => CDP-DG(i-12:0/i-16:0) + Pyrophosphate; catalyst: Phosphatidate cytidylyltransferase 2 (CDS2); EC 2.7.7.41
5. CDP-DG(i-12:0/i-16:0) + Glycerol 3-phosphate => Cytidine monophosphate + PGP(i-12:0/i-16:0); catalyst: CDP-diacylglycerol--glycerol-3-phosphate 3-phosphatidyltransferase, mitochondrial (PGS1); EC 2.7.8.5
6. Water + PGP(i-12:0/i-16:0) => PG(i-12:0/i-16:0) + Phosphate; catalyst: Phosphatidylglycerophosphatase and protein-tyrosine phosphatase 1 (PTPMT1)
7. CDP-DG(a-17:0/i-21:0) + PG(i-12:0/i-16:0) => CL(i-12:0/i-16:0/a-17:0/i-21:0) + Cytidine monophosphate; catalyst: Cardiolipin synthase (CRLS1)

Linked pathways:
Glycolysis via Dihydroxyacetone phosphate

Proteins:
Phosphatidate cytidylyltransferase 2 (CDS2, O95674); Cardiolipin synthase (CRLS1, Q9UJA2); CDP-diacylglycerol--glycerol-3-phosphate 3-phosphatidyltransferase, mitochondrial (PGS1, Q32NB8); Glycerol-3-phosphate acyltransferase 1, mitochondrial (GPAM, Q9HCL2); Glycerol-3-phosphate dehydrogenase [NAD(+)], cytoplasmic (GPD1, P21695); Phosphatidylglycerophosphatase and protein-tyrosine phosphatase 1 (PTPMT1, Q8WUK0); 1-acyl-sn-glycerol-3-phosphate acyltransferase epsilon (AGPAT5, Q9NUQ2)

Metabolites:
CDP-DG(a-17:0/i-21:0); CDP-DG(i-12:0/i-16:0); CL(i-12:0/i-16:0/a-17:0/i-21:0); Coenzyme A; Cytidine monophosphate; Cytidine triphosphate; Dihydroxyacetone phosphate; Glycerol 3-phosphate; Hydrogen Ion; Isododecanoyl-CoA; Isohexadecanoyl-CoA; LPA(i-12:0/0:0); NAD; NADH; PA(i-12:0/i-16:0); PG(i-12:0/i-16:0); PGP(i-12:0/i-16:0); Phosphate; Pyrophosphate; Water

References:
PMID 16678169, PMID 21173190, PMID 22409430, PMID 18238778, PMID 16460752, PMID 24549054, PMID 7772607, PMID 14702039, PMID 17974005